Urea cycle in Enterococcus faecalis TX4248
Subsystem of AGORA2 Enterococcus faecalis TX4248, a genome-scale metabolic model of Enterococcus faecalis TX4248, version 2.01. It holds 6 reactions and 9 genes.

1. L-Glutamate 5-Semialdehyde Dehydratase (Spontaneous)
   L-Glutamate 5-semialdehyde → 1-Pyrroline-5-carboxylate + H2O + H+  (cytosol)

2. Glycine Amidinotransferase, Cytosolic, EC 2.1.4.1
   L-arginine + Glycine ⇌ guanidinoacetic acid + Ornithine  (cytosol)
   Genes: HMPREF9498_RS10750 or HMPREF9498_RS08745

3. ornithine carbamoyltransferase, EC 2.1.3.3
   Carbamoyl phosphate + Ornithine ⇌ L-citrulline + H+ + phosphate  (cytosol)
   Genes: 749495.4.1084_21.peg or 749495.4.2600_21.peg

4. L Citrulline N5 carbamoyldihydrolase
   L-citrulline + H2O + 2 H+ → CO2 + Ammonium + Ornithine  (cytosol)
   Genes: HMPREF9498_RS06360 or WP_002402014.1 or WP_002355428.1

5. Ornithine Decarboxylase, EC 4.1.1.17
   H+ + Ornithine → CO2 + Putrescine  (cytosol)
   Genes: WP_002357666.1 or HMPREF9498_RS18975

6. Spermidine Synthase, EC 2.5.1.16
   S-Adenosylmethioninamine + Putrescine → 5-Methylthioadenosine + H+ + Spermidine  (cytosol)